One subsystem of 32019.101 (emmamglass/PATHGENN), a genome-scale metabolic model of Campylobacter fetus subsp. fetus: 7 reactions and 20 genes.
The model file names no subsystems; reactions are grouped by the subsystem or pathway that their identifiers have in BiGG, VMH, KEGG or MetaCyc, so a group may be only a fragment of its pathway.
Identifiers like rsa:RSal33209_0845 are KEGG genes, often of other species, which seem to stand in for this genome's matching genes.

1. CAT, EC 1.11.1.21, 1.11.1.6
   2 H2O2 => 2 H2O + O2  (cytosol)
   Genes: rsa:RSal33209_0845 or cft:CFF04554_1761 or cff:CFF8240_1057 or cfz:CSG_19400

2. Phosphoglycolate Phosphatase, Glyoxysomal, EC 3.1.3.18
   2-Phosphoglycolate + H2O => Phosphate + Glycolate  (cytosol)
   Genes: cff:CFF8240_0391 or cfv:CFVI03293_0839

3. (S)-2-Hydroxy-Acid Oxidase, EC 1.1.3.15
   O2 + Glycolate => H2O2 + Glyoxalate  (cytosol)
   Genes: dhd:Dhaf_0706 or cff:CFF8240_1568 or dpr:Despr_1963 or cff:CFF8240_0693

4. Glycolate dehydrogenase (NAD), EC 1.1.1.26, 1.1.1.29, 1.1.99.14
   NAD + Glycolate <=> NADH + Glyoxalate + H+  (cytosol)
   Genes: cff:CFF8240_1663

5. Glycolaldehyde Dehydrogenase, EC 1.2.1.21
   H2O + NAD + Glycolaldehyde => NADH + 2 H+ + Glycolate  (cytosol)
   Genes: cff:CFF8240_0070

6. Formyltetrahydrofolate Hydrolase, EC 3.5.1.10
   H2O + 10-Formyltetrahydrofolate <=> Formate + H+ + Tetrahydrofolate  (cytosol)
   Genes: cff:CFF8240_0822

7. Nad+ Oxidoreductase, EC 1.17.1.9, 1.2.1.2
   NAD + Formate => NADH + CO2  (cytosol)
   Genes: cff:CFF8240_1483 or amyy:YIM_19090 or cff:CFF8240_1540 or cfv:CFVI03293_1583 or cft:CFF04554_1553 or adt:APT56_01940 or hdi:HDIA_0957

Subsystem: Glyoxylate and dicarboxylate metabolism